# One carbon pool by folate - Legionella pneumophila subsp. pneumophila LPE509
KEGG pathway lpu00670
Organism: Legionella pneumophila subsp. pneumophila LPE509 (Prokaryotes > Bacteria > other Gammaproteobacteria > Legionella)
Derived from the reference map by orthology, which does not show that the pathway is active here.
Class: Metabolism > Metabolism of cofactors and vitamins

[C1-unit interconversion, prokaryotes (module M00140, partly present)]
(1) Tetrahydrofolate <=> 5,10-Methylenetetrahydrofolate. 5,10-Methylenetetrahydrofolate + Glycine + H2O <=> Tetrahydrofolate + L-Serine (R00945, EC 2.1.2.1). Catalysed by glycine hydroxymethyltransferase: LPE509_02487.
(2) 5,10-Methylenetetrahydrofolate <=> 5,10-Methenyltetrahydrofolate. 5,10-Methylenetetrahydrofolate + NADP+ <=> 5,10-Methenyltetrahydrofolate + NADPH (R01220, EC 1.5.1.5). Catalysed by methylenetetrahydrofolate dehydrogenase (NADP+) / methenyltetrahydrofolate cyclohydrolase: LPE509_01909.
(3) 5,10-Methenyltetrahydrofolate <=> 10-Formyltetrahydrofolate. 5,10-Methenyltetrahydrofolate + H2O <=> 10-Formyltetrahydrofolate + H+ (R01655, EC 3.5.4.9). Catalysed by methylenetetrahydrofolate dehydrogenase (NADP+) / methenyltetrahydrofolate cyclohydrolase: LPE509_01909.
(4) 10-Formyltetrahydrofolate <=> Tetrahydrofolate. Reaction R00943. No gene is listed for this step.

[Methionine degradation (module M00035, partly present)]
(1) L-Methionine => S-Adenosyl-L-methionine. Orthophosphate + Diphosphate + S-Adenosyl-L-methionine <=> ATP + L-Methionine + H2O (R00177, EC 2.5.1.6). Catalysed by S-adenosylmethionine synthetase: LPE509_01158.
(2) S-Adenosyl-L-methionine => S-Adenosyl-L-homocysteine. Reaction R04858. No gene is listed for this step.
(3) S-Adenosyl-L-homocysteine => L-Homocysteine. S-Adenosyl-L-homocysteine + H2O <=> Adenosine + L-Homocysteine (R00192, EC 3.13.2.1). Catalysed by adenosylhomocysteinase: LPE509_00925, LPE509_01159.
(4) L-Serine + L-Homocysteine => L-Cystathionine. Reaction R01290. No gene is listed for this step.

[Further reactions]
* Betaine aldehyde => Betaine. Betaine aldehyde + NAD+ + H2O <=> Betaine + NADH + 2 H+ (R02565, EC 1.2.1.8). Catalysed by betaine-aldehyde dehydrogenase: LPE509_02987.
* Betaine aldehyde => Betaine. Betaine aldehyde + NADP+ + H2O <=> Betaine + NADPH + 2 H+ (R02566, EC 1.2.1.8). Catalysed by betaine-aldehyde dehydrogenase: LPE509_02987.
* Tetrahydrofolate <=> 5,10-Methylenetetrahydrofolate. [Protein]-S8-aminomethyldihydrolipoyllysine + Tetrahydrofolate <=> Dihydrolipoylprotein + 5,10-Methylenetetrahydrofolate + Ammonia (R04125, EC 2.1.2.10). Catalysed by glycine cleavage system T protein (aminomethyltransferase): LPE509_03120.
* 5,10-Methylenetetrahydrofolate <=> Dihydrofolate. dUMP + 5,10-Methylenetetrahydrofolate <=> Dihydrofolate + dTMP (R02101, EC 2.1.1.45). Catalysed by thymidylate synthase: LPE509_00157.
* Dihydrofolate <=> Tetrahydrofolate. Tetrahydrofolate + NAD+ <=> Dihydrofolate + NADH + H+ (R00936, EC 1.5.1.3). Catalysed by dihydrofolate reductase: LPE509_02919.
* Dihydrofolate <=> Tetrahydrofolate. Tetrahydrofolate + NADP+ <=> Dihydrofolate + NADPH + H+ (R00939, EC 1.5.1.3). Catalysed by dihydrofolate reductase: LPE509_02919.
* 5,10-Methenyltetrahydrofolate => Folinic acid. Folinic acid <=> 5,10-Methenyltetrahydrofolate + H2O (R02300, EC 2.1.2.10). Catalysed by glycine cleavage system T protein (aminomethyltransferase): LPE509_03120.
* Folinic acid => 5,10-Methenyltetrahydrofolate. ATP + Folinic acid + H+ <=> ADP + Orthophosphate + 5,10-Methenyltetrahydrofolate (R02301, EC 6.3.3.2). Catalysed by 5-formyltetrahydrofolate cyclo-ligase: LPE509_02631.
* 5,10-Methenyltetrahydrofolate => Tetrahydrofolate. 5'-Phosphoribosylglycinamide + 5,10-Methenyltetrahydrofolate + H2O <=> 5'-Phosphoribosyl-N-formylglycinamide + Tetrahydrofolate (R04326, EC 2.1.2.2). Catalysed by phosphoribosylglycinamide formyltransferase 1: LPE509_01522.
* 10-Formyltetrahydrofolate <=> Tetrahydrofolate. 10-Formyltetrahydrofolate + 5'-Phosphoribosylglycinamide <=> Tetrahydrofolate + 5'-Phosphoribosyl-N-formylglycinamide (R04325, EC 2.1.2.2). Catalysed by phosphoribosylglycinamide formyltransferase 1: LPE509_01522.
* 10-Formyltetrahydrofolate <=> Tetrahydrofolate. 10-Formyltetrahydrofolate + 1-(5'-Phosphoribosyl)-5-amino-4-imidazolecarboxamide <=> Tetrahydrofolate + 1-(5'-Phosphoribosyl)-5-formamido-4-imidazolecarboxamide (R04560, EC 2.1.2.3). Catalysed by phosphoribosylaminoimidazolecarboxamide formyltransferase / IMP cyclohydrolase: LPE509_02762.
* Folate => Tetrahydrofolate. Tetrahydrofolate + 2 NAD+ <=> Folate + 2 NADH + 2 H+ (R00937, EC 1.5.1.3). Catalysed by dihydrofolate reductase: LPE509_02919.
* Folate => Tetrahydrofolate. Tetrahydrofolate + 2 NADP+ <=> Folate + 2 NADPH + 2 H+ (R00940, EC 1.5.1.3). Catalysed by dihydrofolate reductase: LPE509_02919.
* Folate <=> Dihydrofolate. Dihydrofolate + NAD+ <=> Folate + NADH + H+ (R02235, EC 1.5.1.3). Catalysed by dihydrofolate reductase: LPE509_02919.
* Folate <=> Dihydrofolate. Dihydrofolate + NADP+ <=> Folate + NADPH + H+ (R02236, EC 1.5.1.3). Catalysed by dihydrofolate reductase: LPE509_02919.

[Other genes on the map]
* LPE509_03122: Glycine dehydrogenase [decarboxylating] (glycine cleavage system P1 protein) [K00282; EC 1.4.4.2]
* LPE509_03124: Glycine dehydrogenase [decarboxylating] (glycine cleavage system P2 protein) [K00283; EC 1.4.4.2]
* LPE509_01700: Dihydrolipoamide dehydrogenase of pyruvate dehydrogenase complex [K00382; EC 1.8.1.4]
* LPE509_03121: Glycine cleavage system H protein [K02437]

[Modules complete in this genome]
* Glycine cleavage system (M00621)
